# Monobactam biosynthesis - Bacillus sp. JS
KEGG pathway bjs00261
Organism: Bacillus sp. JS (Prokaryotes > Bacteria > Bacilli > Bacillus)
Derived from the reference map by orthology, which does not show that the pathway is active here.
Class: Metabolism > Biosynthesis of other secondary metabolites

Reactions
- L-4-Hydroxyphenylglycine + L-Arginine + L-Serine => Nocardicin G. 5 ATP + 3 L-4-Hydroxyphenylglycine + L-Arginine + L-Serine + H2O <=> 5 AMP + 5 Diphosphate + Nocardicin G + L-4-Hydroxyphenylglycyl-L-arginine (R10880). Catalysed by MbtH protein: MY9_3207.
- L-Aspartate => 4-Phospho-L-aspartate. ATP + L-Aspartate <=> ADP + 4-Phospho-L-aspartate (R00480, EC 2.7.2.4). Catalysed by aspartate kinase: MY9_0395, MY9_1824, MY9_2838.
- Sulfate => Adenylyl sulfate. ATP + Sulfate <=> Diphosphate + Adenylyl sulfate (R00529, EC 2.7.7.4). Catalysed by sulfate adenylyltransferase: MY9_1705, MY9_1190.
- Pyruvate + L-Aspartate 4-semialdehyde => (2S,4S)-4-Hydroxy-2,3,4,5-tetrahydrodipicolinate. L-Aspartate 4-semialdehyde + Pyruvate <=> (2S,4S)-4-Hydroxy-2,3,4,5-tetrahydrodipicolinate + H2O (R10147, EC 4.3.3.7). Catalysed by 4-hydroxy-tetrahydrodipicolinate synthase: MY9_0547, MY9_1825.
- (2S,4S)-4-Hydroxy-2,3,4,5-tetrahydrodipicolinate => 2,3,4,5-Tetrahydrodipicolinate. 2,3,4,5-Tetrahydrodipicolinate + NAD+ + H2O <=> (2S,4S)-4-Hydroxy-2,3,4,5-tetrahydrodipicolinate + NADH + H+ (R04198, EC 1.17.1.8). Catalysed by 4-hydroxy-tetrahydrodipicolinate reductase: MY9_2254.
- (2S,4S)-4-Hydroxy-2,3,4,5-tetrahydrodipicolinate => 2,3,4,5-Tetrahydrodipicolinate. 2,3,4,5-Tetrahydrodipicolinate + NADP+ + H2O <=> (2S,4S)-4-Hydroxy-2,3,4,5-tetrahydrodipicolinate + NADPH + H+ (R04199, EC 1.17.1.8). Catalysed by 4-hydroxy-tetrahydrodipicolinate reductase: MY9_2254.

Other genes on the map
- MY9_1823: aspartate-semialdehyde dehydrogenase [K00133; EC 1.2.1.11]
